Pathway: Bacterial secretion system - Cellulophaga baltica 18
KEGG pathway cbat03070
Organism: Cellulophaga baltica 18 (Prokaryotes > Bacteria > Bacteroidota > Cellulophaga)
Derived from the reference map by orthology, which does not show that the pathway is active here.
Class: Environmental Information Processing > Membrane transport

Gram-negative bacteria secrete a wide range of proteins whose functions include biogenesis of organelles, such as pilli and flagella, nutrient acquisition, virulence, and efflux of drugs and other toxins. Six distinct secretion systems have been shown to mediate protein export through the inner and outer membranes of Gram-negative bacteria. These pathways are highly conserved throughout the Gram-negative bacterial species. In Gram-positive bacteria, secreted proteins are commonly translocated across the single membrane by the Sec pathway or the two-arginine (Tat) pathway.

## Genes
* M666_16570: membrane protein [K12340]
* M666_07805: transporter [K12340]
* M666_06220: transporter [K12340]
* M666_02225: transporter [K12340]
* M666_00405: preprotein translocase subunit SecD [K12257]
* M666_09185: preprotein translocase subunit SecE [K03073]
* M666_02330: preprotein translocase subunit SecG [K03075]
* M666_00915: preprotein translocase subunit SecY [K03076]
* M666_19125: preprotein translocase [K03210]
* M666_10405: membrane protein [K03217]
* secA (M666_10535): preprotein translocase subunit SecA [K03070; EC 7.4.2.8]
* M666_09430: cell division protein FtsY [K03110]
* M666_00800: signal recognition particle [K03106; EC 3.6.5.4]
* M666_05610: preprotein translocase subunit TatA [K03116]
* M666_08770: Sec-independent protein secretion pathway component [K03116]
* M666_10580: preprotein translocase subunit TatC [K03118]
* M666_15185: hypothetical protein [K11904]
* M666_16440: hypothetical protein [K11904]
* M666_12745: hypothetical protein [K11904]
